One subsystem of bsubtilis (hollowjellyfish0405/GEM-Analysis-gapseq-AlphaGEM-Zebrafish), a genome-scale metabolic model of an organism or community that the file does not name: 11 reactions and 9 genes.

1. Ferrocytochrome-c:oxygen oxidoreductase, EC 1.9.3.1
   4 H+ + O2 + 4 Cytochrome c2+ => 2 H2O + 4 Cytochrome c3+  (cytosol)
   Genes: (sp_P24010_P24010 or sp_P34956_P34956) and sp_P24011_P24011 and sp_P24012_P24012 and (sp_P24013_P24013 or sp_P34959_P34959)

2. Plastoquinol:oxidized-plastocyanin oxidoreductase, EC 7.1.1.6, 1.10.9.1
   Plastoquinol-1 + 2 Oxidized plastocyanin => 2 H+ + 2 Reduced plastocyanin + Plastoquinone-1  (cytosol)
   Genes: sp_O07622_O07622

3. Plastoquinol:oxidized-plastocyanin oxidoreductase, EC 7.1.1.6, 1.10.9.1
   2 Oxidized plastocyanin + Plastoquinol-9 => 2 H+ + 2 Reduced plastocyanin + Plastoquinone A  (cytosol)
   Genes: sp_O07622_O07622

4. plastoquinol-plastocyanin reductase, EC 7.1.1.6, 1.10.9.1
   2 H+ [cytosol] + 2 Oxidized-Plastocyanins [cytosol] + (all-E)-2,3-dimethyl-5-(3,7,11,15,19,23,27,31,35-nonamethyl-2,6,10,14,18,22,26,30,34-hexatricontanonaenyl)-1,4-benzenediol [cytosol] => 4 H+ [extracellular space] + (all-E)-2,3-dimethyl-5-(3,7,11,15,19,23,27,31,35-nonamethyl-2,6,10,14,18,22,26,30,34-hexatricontanonaenyl)-2,5-cyclohexadiene-1-4-dione [cytosol] + 2 Plastocyanin-Reduced [cytosol]
   Genes: sp_O07622_O07622

5. plastoquinol-plastocyanin reductase, EC 7.1.1.6, 1.10.9.1
   2 Oxidized-Plastocyanins + plastoquinol A => 4 H+ + Plastoquinone A + 2 Plastocyanin-Reduced  (cytosol)
   Genes: sp_O07622_O07622

6. fumarate reductase, EC 1.3.5.1
   Fumarate + Menaquinol 8 => Succinate + Menaquinone 8  (cytosol)

7. fumarate reductase complex (i.e. FRD, involved in anaerobic respiration, repressed in aerobic respiration), EC 1.3.5.1
   Succinate + Ubiquinone-8 => Fumarate + Ubiquinol-8  (cytosol)
   Genes: sp_P08065_P08065 or sp_P08066_P08066

8. fumarate reductase, EC 1.3.5.1
   Fumarate + 2-Demethylmenaquinol 8 => Succinate + 2-Demethylmenaquinone 8  (cytosol)

9. Succinic dehydrogenase, EC 1.3.5.1
   Succinate + Ubiquinone-6 => Fumarate + Ubiquinol-6  (cytosol)
   Genes: sp_P08065_P08065 or sp_P08066_P08066

10. succinate dehydrogenase (menaquinol 7:0 proton), EC 1.3.5.1
   Fumarate [cytosol] + mql7 [extracellular space] <=> Succinate [cytosol] + Menaquinone 7 [extracellular space]

11. succinate dehydrogenase (methylmenaquinol 7: 0proton), EC 1.3.5.1
   Fumarate [cytosol] + methymenaquinol 7 [extracellular space] => Succinate [cytosol] + methylmenaquinone 7 [extracellular space]

Genes: sp_P24010_P24010, sp_P34956_P34956, sp_P24011_P24011, sp_P24012_P24012, sp_P24013_P24013, sp_P34959_P34959, sp_P08065_P08065, sp_P08066_P08066, sp_O07622_O07622

Subsystem: succinate to cytochrome c oxidase via plastocyanin